One subsystem of Path2Models BMID000000141216, a genome-scale metabolic model of Sulfurimonas denitrificans (strain ATCC 33889 / DSM 1251): 1 reaction and 2 genes.
The model assigns no subsystems; reactions are grouped by the KEGG pathway of their KEGG reaction, so a group may be only a fragment of its pathway. Arrows are two-way because the pipeline did not curate directions.

1. sedoheptulose-7-phosphate:D-glyceraldehyde-3-phosphate glycolaldehydetransferase, EC 2.2.1.-, 2.2.1.1
   sedoheptulose 7-phosphate(2-) + 1-deoxy-1-imino-D-erythrose 4-phosphate <-> 3-amino-3-deoxy-D-fructose 6-phosphate + D-ribose 5-phosphate  (intracellular)
   Genes: Suden_0181 or Suden_0338
   KEGG R06590

Genes: Suden_0181, Suden_0338

Subsystem: Biosynthesis of ansamycins